AGORA2 Streptococcus agalactiae STIR CD 28: Xenobiotics metabolism
Organism: Streptococcus agalactiae STIR CD 28
27 reactions and 22 genes.

1. alcophosphamide:NAD+ oxidoreductase
   Aldophosphamide + H+ + NADH <-> Alcophosphamide + NAD+  (cytosol)
   Genes: SAG0132_RS111905 or SAG0132_RS111910 or QOR44_RS07990

2. 2-carboxybenzaldehyde dehydrogenase
   H2O + NAD+ + o-Formylbenzoic acid <-> 2 H+ + NADH + Phthalate  (cytosol)
   Genes: WP_000542450.1 or SAG0132_RS111365

3. Cyanohydrin benzaldehyde-lyase
   Cyanohydrin <-> hydrogen cyanide + Ketone  (cytosol)
   Genes: WP_000934325.1

4. cis-3-Chloro-2-propene-1-ol:NAD+ oxidoreductase
   cis-3-Chloro-2-propene-1-ol + NAD+ <-> cis-3-Chloroallyl aldehyde + H+ + NADH  (cytosol)
   Genes: SAG0132_RS111910 or SAG0132_RS111905 or QOR44_RS07990

5. Cyromazine hydrolase
   Cyclopropylmelamine + H2O + H+ <-> N-Cyclopropylammeline + Ammonium  (cytosol)
   Genes: SAG0132_RS116685

6. N-Cyclopropylammeline Hydrolase
   N-Cyclopropylammeline + H2O + H+ <-> N-Cyclopropylammelide + Ammonium  (cytosol)
   Genes: SAG0132_RS116685

7. N-Cyclopropylammelide Hydrolase
   N-Cyclopropylammelide + H2O + H+ <-> Cyanuric acid + Cyclopropylamine  (cytosol)
   Genes: SAG0132_RS116685

8. Dichloromethane chloride-lyase (chloride-hydrolysing)
   Dichloromethane + H2O <-> 2 Hydrochloric Acid + formaldehyde  (cytosol)
   Genes: SAG0132_RS111560 or QOR44_RS05475

9. formaldehyde:NAD+ oxidoreductase (mycothiol-formylating)
   formaldehyde + Mycothiol + NAD+ <-> H+ + NADH + S-Formylmycothiol  (cytosol)
   Genes: WP_000542450.1 or SAG0132_RS111365

10. 5-deoxy-5-fluorocytidine aminohydrolase
   5-Deoxy-5-fluorocytidine + H2O + H+ <-> 5-Deoxy-5-fluorouridine + Ammonium  (cytosol)
   Genes: SAG0132_RS115025

11. N-Formimino-L-aspartate hydroxylase
   N-Formimino-L-aspartate <-> H2O + Imidazolone acetate  (cytosol)
   Genes: SAG0132_RS119650

12. 5-fluorouridine monophosphate:diphosphate phospho-alpha-D-ribosyl-transferase
   5-Fluorouracil + H+ + 5-Phospho-alpha-D-ribose 1-diphosphate <-> 5-Fluorouridine monophosphate + Diphosphate  (cytosol)
   Genes: WP_000220672.1 or SAG0132_RS111770

13. 2-Hydroxy-cyclohexan-1-one amidohydrolase
   epsilon-Caprolactam + H2O <-> 6-Aminohexanoate  (cytosol)
   Genes: SAG0132_RS119650

14. Trichloroethanol:NAD+ Oxidoreductase, EC 1.1.1.1
   Chloral Hydrate + H+ + NADH -> Trichloroethanol + H2O + NAD+  (cytosol)
   Genes: QOR44_RS07990 or SAG0132_RS111910 or SAG0132_RS111905
   KEGG R07105

15. 4-Hydroxymethylsalicylaldehyde: NAD+ Oxidoreductase
   2-Hydroxy-4-hydroxymethyl-benzaldehyde + H2O + NAD+ <-> 4-Hydroxymethylsalicylate + 2 H+ + NADH  (cytosol)
   Genes: SAG0132_RS111365 or WP_000542450.1

16. 1-Hydroxy-2-naphthaldehyde: NAD+ Oxidoreductase
   1-Hydroxy-2-naphthaldehyde + H2O + NAD+ <-> 1-Hydroxy-2-naphthoate + 2 H+ + NADH  (cytosol)
   Genes: WP_000542450.1 or SAG0132_RS111365

17. 4-hydroxy-5-phenyltetrahydro-1,3-oxazin-2-one:NAD+ oxidoreductase
   4-Hydroxy-5-phenyltetrahydro-1,3-oxazin-2-one + NAD+ <-> 5-Phenyl-1,3-oxazinane-2,4-dione + H+ + NADH  (cytosol)
   Genes: SAG0132_RS111910 or SAG0132_RS111905 or QOR44_RS07990

18. ATP:5-methyldeoxycytidine-5-phosphate phosphotransferase
   ATP + Deoxy-5-methylcytidylate <-> 5-Methyldeoxycytidine diphosphate + ADP  (cytosol)
   Genes: pyrH

19. 3-Methylsalicylaldehyde: NAD+ Oxidoreductase
   H2O + 2-Hydroxy-3-methylbenzaldehyde + NAD+ <-> 3-Methylsalicylate + 2 H+ + NADH  (cytosol)
   Genes: SAG0132_RS111365 or WP_000542450.1

20. 1-Naphthaldehyde: NAD+ Oxidoreductase
   1-Naphthaldehyde + H2O + NAD+ <-> alpha-Naphthoic acid + 2 H+ + NADH  (cytosol)
   Genes: WP_000542450.1 or SAG0132_RS111365

21. 2-Naphthaldehyde: NAD+ Oxidoreductase
   2-Naphthaldehyde + H2O + NAD+ <-> beta-Naphthoic acid + 2 H+ + NADH  (cytosol)
   Genes: WP_000542450.1 or SAG0132_RS111365

22. 2-phenyl-1,3-propanediol monocarbamate:NAD+ oxidoreductase
   2-Phenyl-1,3-propanediol monocarbamate + NAD+ <-> 3-Carbamoyl-2-phenylpropionaldehyde + H+ + NADH  (cytosol)
   Genes: SAG0132_RS111905 or SAG0132_RS111910 or QOR44_RS07990

23. ATP:streptomycin 6-phosphotransferase
   ATP + Streptomycin <-> ADP + Streptomycin 6-phosphate  (cytosol)
   Genes: SAG0132_RS112915 or WP_000909523.1

24. Triacetolactone lactonohydrolase
   H2O + Triacetate lactone <-> Triacetate  (cytosol)
   Genes: SAG0132_RS111845

25. trans-3-Chloro-2-propene-1-ol:NAD+ oxidoreductase
   NAD+ + trans-3-Chloro-2-propene-1-ol <-> H+ + NADH + trans-3-Chloroallyl aldehyde  (cytosol)
   Genes: QOR44_RS07990 or SAG0132_RS111905 or SAG0132_RS111910

26. 6-thioinosine 5-monophosphate:NAD+ oxidoreductase
   6-Thioinosine 5-monophosphate + H2O + NAD+ <-> 6-Thioxanthine 5-monophosphate + H+ + NADH  (cytosol)
   Genes: guaB

27. ATP:viomycin O-phosphotransferase
   ATP + Viomycin <-> ADP + H+ + O-Phosphoviomycin  (cytosol)
   Genes: SAG0132_RS114730 or WP_000744293.1 or WP_000177414.1 or WP_000833762.1

Genes: SAG0132_RS111905, SAG0132_RS111910, QOR44_RS07990, WP_000542450.1, SAG0132_RS111365, WP_000934325.1, SAG0132_RS116685, SAG0132_RS111560, QOR44_RS05475, SAG0132_RS115025, SAG0132_RS119650, WP_000220672.1, SAG0132_RS111770, pyrH, SAG0132_RS112915, WP_000909523.1, SAG0132_RS111845, guaB, SAG0132_RS114730, WP_000744293.1, WP_000177414.1, WP_000833762.1